A KEGG organism pathway
Organism: Achromobacter mucicolens (Prokaryotes > Bacteria > Betaproteobacteria > Achromobacter)
Projected from a reference pathway through KEGG orthologs, so not all of it need apply to this organism.
Only part of this genome's gene assignments is listed here. (part 2 of 2)

Further reactions
- 3-Oxopropanoate <=> Acetyl-CoA. 3-Oxopropanoate + CoA + NADP+ <=> Acetyl-CoA + CO2 + NADPH + H+ (R00706, EC 1.2.1.18). Catalysed by malonate-semialdehyde dehydrogenase (acetylating) / methylmalonate-semialdehyde dehydrogenase: PE062_19850.
- Sulfate <=> Adenylyl sulfate. ATP + Sulfate <=> Diphosphate + Adenylyl sulfate (R00529, EC 2.7.7.4). Catalysed by sulfate adenylyltransferase subunit 2: cysD (PE062_03895).
- Acetate <=> Acetyl-CoA. ATP + Acetate + CoA <=> ADP + Acetyl-CoA + Orthophosphate (R00229, EC 6.2.1.13). Catalysed by acetate---CoA ligase (ADP-forming): PE062_14145, PE062_20470.
- Acetaldehyde <=> Acetate. Acetaldehyde + NADP+ + H2O <=> Acetate + NADPH + H+ (R00711, EC 1.2.1.-). Catalysed by aldehyde dehydrogenase: PE062_25690.
- Glycolate <=> Glyoxylate. Glycolate + Oxygen <=> Glyoxylate + Hydrogen peroxide (R00475, EC 1.1.3.15). Catalysed by glycolate dehydrogenase FAD-binding subunit: glcE (PE062_04585); glycolate dehydrogenase iron-sulfur subunit: glcF (PE062_04590).
- Glycolate <=> Glyoxylate. Glycolate + Acceptor <=> Glyoxylate + Reduced acceptor (R00476, EC 1.1.99.14). Catalysed by glycolate dehydrogenase FAD-binding subunit: glcE; glycolate dehydrogenase iron-sulfur subunit: glcF.
- Glycolate <=> Glyoxylate. Glycolate + NAD+ <=> Glyoxylate + NADH + H+ (R00717, EC 1.1.1.29). Catalysed by glycerate dehydrogenase: PE062_09885.
- Fumarate + Acetoacetate <=> 4-Fumarylacetoacetate. Acetoacetate + Fumarate <=> 4-Fumarylacetoacetate + H2O (R01364, EC 3.7.1.2). Catalysed by fumarylacetoacetase: fahA (PE062_19690).
- (S)-Malate <=> Glyoxylate. (S)-Malate + CoA <=> Acetyl-CoA + H2O + Glyoxylate (R00472, EC 2.3.3.9). Catalysed by malate synthase: PE062_23105.
- Pyruvate <=> Phosphoenolpyruvate. ATP + Pyruvate <=> ADP + Phosphoenolpyruvate (R00200, EC 2.7.1.40). Catalysed by pyruvate kinase: pyk (PE062_00870).
- Pyruvate <=> Acetyl-CoA. Pyruvate + CoA + NAD+ <=> Acetyl-CoA + CO2 + NADH + H+ (R00209, EC 1.2.1.104). Catalysed by pyruvate dehydrogenase E1 component: mdeB (PE062_03440), aceE (PE062_07260); dihydrolipoyl dehydrogenase: PE062_09010, lpdA (PE062_21330); pyruvate dehydrogenase E2 component (dihydrolipoyllysine-residue acetyltransferase): PE062_21325.
- Succinate semialdehyde <=> Succinate. Succinate semialdehyde + NAD+ + H2O <=> Succinate + NADH + H+ (R00713, EC 1.2.1.16). Catalysed by succinate-semialdehyde dehydrogenase / glutarate-semialdehyde dehydrogenase: PE062_10195, PE062_14395, PE062_15650, PE062_23405.
- Succinate semialdehyde <=> Succinate. Succinate semialdehyde + NADP+ + H2O <=> Succinate + NADPH + H+ (R00714, EC 1.2.1.16, 1.2.1.79). Catalysed by succinate-semialdehyde dehydrogenase / glutarate-semialdehyde dehydrogenase: PE062_10195, PE062_14395, PE062_15650, PE062_23405.
- (S)-3-Hydroxybutanoyl-CoA <=> Acetoacetyl-CoA. (S)-3-Hydroxybutanoyl-CoA + NADP+ <=> Acetoacetyl-CoA + NADPH + H+ (R01976, EC 1.1.1.157). Catalysed by 3-hydroxybutyryl-CoA dehydrogenase: PE062_06600, PE062_21415, PE062_25980.
- 4-Methylcatechol <=> 3-Methyl-cis,cis-hexadienedioate. 4-Methylcatechol + Oxygen <=> 3-Methyl-cis,cis-hexadienedioate (R05299, EC 1.13.11.1). Catalysed by catechol 1,2-dioxygenase: catA.
- Adipyl-CoA <=> 5-Carboxy-2-pentenoyl-CoA. Adipyl-CoA + FAD <=> 5-Carboxy-2-pentenoyl-CoA + FADH2 (R06943, EC 1.3.99.-). Catalysed by acyl-CoA dehydrogenase: PE062_25970.
- L-Glutamate <=> L-Glutamine. 2 L-Glutamate + NADP+ <=> L-Glutamine + 2-Oxoglutarate + NADPH + H+ (R00114, EC 1.4.1.13). Catalysed by glutamate synthase (NADPH) large chain: PE062_24835; glutamate synthase (NADPH) small chain: PE062_24830.
- L-Glutamate <=> 2-Oxoglutarate. L-Glutamate + NAD+ + H2O <=> 2-Oxoglutarate + Ammonia + NADH + H+ (R00243, EC 1.4.1.3). Catalysed by glutamate dehydrogenase (NAD(P)+): PE062_07940.
- 2-Oxoglutarate <=> Succinyl-CoA. 2-Oxoglutarate + CoA + NAD+ <=> Succinyl-CoA + CO2 + NADH + H+ (R08549, EC 1.2.1.105). Catalysed by dihydrolipoyl dehydrogenase: PE062_09010, lpdA; 2-oxoglutarate dehydrogenase E2 component (dihydrolipoamide succinyltransferase): odhB (PE062_03490).
- 4-Aminobutanoate <=> Succinate semialdehyde. 4-Aminobutanoate + 2-Oxoglutarate <=> Succinate semialdehyde + L-Glutamate (R01648, EC 2.6.1.19). Catalysed by 4-aminobutyrate aminotransferase: PE062_14390; 4-aminobutyrate aminotransferase / (S)-3-amino-2-methylpropionate transaminase / 5-aminovalerate transaminase: gabT.
- L-Glutamate <=> L-Glutamyl-tRNA(Glu). tRNA(Glu) + L-Glutamate + ATP <=> L-Glutamyl-tRNA(Glu) + Diphosphate + AMP (R05578, EC 6.1.1.17). Catalysed by glutamyl-tRNA synthetase: gltX (PE062_26810).
- L-Glutamyl-tRNA(Glu) <=> (S)-4-Amino-5-oxopentanoate. L-Glutamyl-tRNA(Glu) + NADPH + H+ <=> (S)-4-Amino-5-oxopentanoate + tRNA(Glu) + NADP+ (R04109, EC 1.2.1.70). Catalysed by glutamyl-tRNA reductase: hemA (PE062_21640).
- (S)-4-Amino-5-oxopentanoate <=> 5-Aminolevulinate. 5-Aminolevulinate <=> (S)-4-Amino-5-oxopentanoate (R02272, EC 5.4.3.8). Catalysed by glutamate-1-semialdehyde 2,1-aminomutase: hemL (PE062_26570).
- 5-Aminolevulinate <=> Porphobilinogen. 2 5-Aminolevulinate <=> Porphobilinogen + 2 H2O (R00036, EC 4.2.1.24). Catalysed by porphobilinogen synthase: hemB (PE062_23285).
- Porphobilinogen <=> Hydroxymethylbilane. 4 Porphobilinogen + H2O <=> Hydroxymethylbilane + 4 Ammonia (R00084, EC 2.5.1.61). Catalysed by hydroxymethylbilane synthase: hemC (PE062_04475).
- Hydroxymethylbilane <=> Uroporphyrinogen III. Hydroxymethylbilane <=> Uroporphyrinogen III + H2O (R03165, EC 4.2.1.75). Catalysed by uroporphyrinogen-III synthase: PE062_04480.
- Uroporphyrinogen III <=> Precorrin 2. 2 S-Adenosyl-L-methionine + Uroporphyrinogen III <=> 2 S-Adenosyl-L-homocysteine + Precorrin 2 (R03194, EC 2.1.1.107). Catalysed by uroporphyrin-III C-methyltransferase / precorrin-2 dehydrogenase / sirohydrochlorin ferrochelatase: cysG (PE062_17195); uroporphyrin-III C-methyltransferase: cobA (PE062_12035).
- Precorrin 2 <=> Sirohydrochlorin. Precorrin 2 + NAD+ <=> Sirohydrochlorin + NADH + H+ (R03947, EC 1.3.1.76). Catalysed by uroporphyrin-III C-methyltransferase / precorrin-2 dehydrogenase / sirohydrochlorin ferrochelatase: cysG.
- Isocitrate <=> Glyoxylate. Isocitrate <=> Succinate + Glyoxylate (R00479, EC 4.1.3.1). Catalysed by isocitrate/methylisocitrate lyase: aceA.
- D-Lysine <=> 6-Amino-2-oxohexanoate. D-Lysine + 2-Oxo acid <=> 6-Amino-2-oxohexanoate + D-Amino acid (R02851, EC 2.6.1.21). Catalysed by D-alanine transaminase: PE062_22850.
- 2-Phospho-D-glycerate <=> 3-Phospho-D-glycerate (R01518, EC 5.4.2.11). Catalysed by 2,3-bisphosphoglycerate-dependent phosphoglycerate mutase: gpmA (PE062_21915); 2,3-bisphosphoglycerate-dependent phosphoglycerate mutase: PE062_16635.
- alpha-D-Glucose 6-phosphate <=> beta-D-Fructose 6-phosphate (R02740, EC 5.3.1.9). Catalysed by glucose-6-phosphate isomerase: pgi.
- cis-1,2-Dihydroxy-4-methylcyclohexa-3,5-diene-1-carboxylate <=> 4-Methylcatechol. cis-1,2-Dihydroxy-4-methylcyclohexa-3,5-diene-1-carboxylate + NADP+ <=> 4-Methylcatechol + CO2 + NADPH + H+ (R05293, EC 1.3.1.67). Catalysed by dihydroxycyclohexadiene carboxylate dehydrogenase: PE062_18435.
- Homogentisate <=> 4-Maleylacetoacetate. Homogentisate + Oxygen <=> 4-Maleylacetoacetate (R02519, EC 1.13.11.5). Catalysed by homogentisate 1,2-dioxygenase: hmgA (PE062_19685).
- 4-Maleylacetoacetate <=> 4-Fumarylacetoacetate (R03181, EC 5.2.1.2). Catalysed by maleylacetoacetate isomerase: maiA (PE062_04040), maiA (PE062_21150).
- 3-Fumarylpyruvate <=> Fumarate + Pyruvate. 3-Fumarylpyruvate + H2O <=> Fumarate + Pyruvate (R01085, EC 3.7.1.20). Catalysed by fumarylpyruvate hydrolase: PE062_21145.
- 4-Hydroxybenzoate <=> Phenol. 4-Hydroxybenzoate <=> Phenol + CO2 (R01238, EC 4.1.1.61). Catalysed by flavin prenyltransferase: PE062_21620.
- Formate <=> CO2. Formate + NAD+ <=> H+ + CO2 + NADH (R00519, EC 1.17.1.9). Catalysed by formate dehydrogenase major subunit: fdhF (PE062_17395), fdnG (PE062_25610); formate dehydrogenase iron-sulfur subunit: fdxH (PE062_25615); formate dehydrogenase subunit gamma: PE062_17385, PE062_25620.
- Benzoyl-CoA <=> 2,3-Epoxy-2,3-dihydrobenzoyl-CoA. Benzoyl-CoA + NADPH + H+ + Oxygen <=> 2,3-Epoxy-2,3-dihydrobenzoyl-CoA + NADP+ + H2O (R09555, EC 1.14.13.208). Catalysed by benzoyl-CoA 2,3-epoxidase subunit A: boxA (PE062_16805); benzoyl-CoA 2,3-epoxidase subunit B: boxB (PE062_16810).
- S-Formylglutathione <=> Formate. S-Formylglutathione + H2O <=> Formate + Glutathione (R00527, EC 3.1.2.12). Catalysed by S-formylglutathione hydrolase: fghA (PE062_24845).
- D-Gluconic acid <=> 2-Keto-D-gluconic acid. D-Gluconic acid + FAD <=> 2-Keto-D-gluconic acid + FADH2 (R01741, EC 1.1.99.3). Catalysed by gluconate 2-dehydrogenase gamma chain: PE062_11595.
- L-Aspartate 4-semialdehyde <=> (2S,4S)-4-Hydroxy-2,3,4,5-tetrahydrodipicolinate. L-Aspartate 4-semialdehyde + Pyruvate <=> (2S,4S)-4-Hydroxy-2,3,4,5-tetrahydrodipicolinate + H2O (R10147, EC 4.3.3.7). Catalysed by 4-hydroxy-tetrahydrodipicolinate synthase: dapA (PE062_01795), dapA (PE062_23065).
- Ectoine <=> 5-Hydroxyectoine. Ectoine + 2-Oxoglutarate + Oxygen <=> 5-Hydroxyectoine + Succinate + CO2 (R08050, EC 1.14.11.55). Catalysed by ectoine hydroxylase: thpD (PE062_05335).
- 2-Oxohept-3-enedioate <=> 2,4-Dihydroxyhept-2-enedioate. 2-Oxohept-3-enedioate + H2O <=> 2,4-Dihydroxyhept-2-enedioate (R04132, EC 4.2.1.-). Catalysed by 2-oxo-hept-3-ene-1,7-dioate hydratase: hpaH (PE062_11800).
- 3-Hydroxypimeloyl-CoA <=> 3-Oxopimeloyl-CoA. 3-Hydroxypimeloyl-CoA + NAD+ <=> 3-Oxopimeloyl-CoA + NADH + H+ (R05305, EC 1.1.1.35). Catalysed by 3-hydroxyacyl-CoA dehydrogenase / enoyl-CoA hydratase / 3-hydroxybutyryl-CoA epimerase: PE062_14550; 3-hydroxyacyl-CoA dehydrogenase: PE062_11425.
- Xanthine <=> Urate. Xanthine + NAD+ + H2O <=> Urate + NADH + H+ (R02103, EC 1.17.1.4). Catalysed by xanthine dehydrogenase YagS FAD-binding subunit: PE062_18395; xanthine dehydrogenase YagT iron-sulfur-binding subunit: paoA (PE062_18400).
- Ammonia <=> L-Glutamine. ATP + L-Glutamate + Ammonia <=> ADP + Orthophosphate + L-Glutamine (R00253, EC 6.3.1.2). Catalysed by glutamine synthetase: PE062_23635.
- Acrylic acid <=> Propenoyl-CoA. Acetyl-CoA + Acrylic acid <=> Acetate + Propenoyl-CoA (R05509, EC 2.8.3.12). Catalysed by glutaconate CoA-transferase, subunit A: PE062_14685; glutaconate CoA-transferase, subunit B: PE062_14680.
- Acrylic acid <=> Acrylamide. Acrylic acid + Ammonia <=> Acrylamide + H2O (R05551, EC 3.5.1.4). Catalysed by amidase: PE062_11565.
- Thiosulfate <=> Tetrathionate. Tetrathionate + 2 e- <=> 2 Thiosulfate (R10150). Catalysed by tetrathionate reductase subunit A: PE062_06520; tetrathionate reductase subunit B: PE062_06510; tetrathionate reductase subunit C: nrfD (PE062_06515).
- Parapyruvate <=> Pyruvate. Parapyruvate <=> 2 Pyruvate (R00008, EC 4.1.3.17). Catalysed by 4-hydroxy-4-methyl-2-oxoglutarate aldolase: PE062_20840.
- D-Glucose 1-phosphate <=> UDP-glucose. UTP + D-Glucose 1-phosphate <=> Diphosphate + UDP-glucose (R00289, EC 2.7.7.9). Catalysed by UTP--glucose-1-phosphate uridylyltransferase: galU (PE062_00375), galU (PE062_01525), galU (PE062_15205).
- 4-Carboxy-4-hydroxy-2-oxoadipate <=> Pyruvate + Oxaloacetate. 4-Carboxy-4-hydroxy-2-oxoadipate <=> Oxaloacetate + Pyruvate (R00350, EC 4.1.3.17). Catalysed by 4-hydroxy-4-methyl-2-oxoglutarate aldolase: PE062_20840.
- O-Phospho-L-serine <=> L-Serine. O-Phospho-L-serine + H2O <=> L-Serine + Orthophosphate (R00582, EC 3.1.3.3). Catalysed by phosphoserine phosphatase: serB (PE062_02680).
- Ethanol <=> Acetaldehyde. Ethanol + NAD+ <=> Acetaldehyde + NADH + H+ (R00754, EC 1.1.1.1). Catalysed by alcohol dehydrogenase, propanol-preferring: adhP (PE062_16760).
- D-Fructose 1-phosphate <=> Glycerone phosphate. D-Fructose 1-phosphate <=> Glycerone phosphate + D-Glyceraldehyde (R02568, EC 4.1.2.13). Catalysed by fructose-bisphosphate aldolase, class II: fba.
- alpha-D-Glucose <=> beta-D-Glucose (R01602, EC 5.1.3.3). Catalysed by aldose 1-epimerase: PE062_15030.
- D-Glucono-1,5-lactone <=> D-Gluconic acid. D-Glucono-1,5-lactone + H2O <=> D-Gluconic acid (R01519, EC 3.1.1.17). Catalysed by gluconolactonase: PE062_18505.
- D-Glucose 1-phosphate <=> alpha-D-Glucose 6-phosphate (R00959, EC 5.4.2.2). Catalysed by phosphomannomutase / phosphoglucomutase: PE062_14425.
- Butanoyl-CoA <=> Crotonoyl-CoA. Butanoyl-CoA + NAD+ <=> Crotonoyl-CoA + NADH + H+ (R01171, EC 1.3.1.44). Catalysed by enoyl-[acyl-carrier protein] reductase / trans-2-enoyl-CoA reductase (NAD+): PE062_09045.
- Pyridoxamine <=> Pyridoxal. Pyridoxamine + H2O + Oxygen <=> Pyridoxal + Ammonia + Hydrogen peroxide (R01710, EC 1.4.3.5). Catalysed by pyridoxamine 5'-phosphate oxidase: pdxH (PE062_01150).
- Pyridoxine <=> Pyridoxal. Pyridoxine + Oxygen <=> Pyridoxal + Hydrogen peroxide (R01711, EC 1.4.3.5). Catalysed by pyridoxamine 5'-phosphate oxidase: pdxH.
- O-Phospho-L-homoserine <=> L-Threonine. O-Phospho-L-homoserine + H2O <=> L-Threonine + Orthophosphate (R01466, EC 4.2.3.1). Catalysed by threonine synthase: thrC (PE062_04535).
- Pectate <=> 4-(4-Deoxy-alpha-D-gluc-4-enuronosyl)-D-galacturonate. Pectate <=> 4-(4-Deoxy-alpha-D-gluc-4-enuronosyl)-D-galacturonate + Pectate (R02361, EC 4.2.2.2). Catalysed by pectate lyase: PE062_21775.
- epsilon-Caprolactone <=> 6-Hydroxyhexanoic acid. epsilon-Caprolactone + H2O <=> 6-Hydroxyhexanoic acid (R03751, EC 3.1.1.17). Catalysed by gluconolactonase: PE062_18505.
- N-Succinyl-LL-2,6-diaminoheptanedioate <=> LL-2,6-Diaminoheptanedioate. N-Succinyl-LL-2,6-diaminoheptanedioate + H2O <=> Succinate + LL-2,6-Diaminoheptanedioate (R02734, EC 3.5.1.18). Catalysed by succinyl-diaminopimelate desuccinylase: PE062_03450, dapE (PE062_12505).
- LL-2,6-Diaminoheptanedioate <=> meso-2,6-Diaminoheptanedioate (R02735, EC 5.1.1.7). Catalysed by diaminopimelate epimerase: dapF (PE062_22740).
- meso-2,6-Diaminoheptanedioate <=> L-Lysine. meso-2,6-Diaminoheptanedioate <=> L-Lysine + CO2 (R00451, EC 4.1.1.20). Catalysed by diaminopimelate decarboxylase: lysA (PE062_12850), lysA (PE062_23260).
- L-Fuculose 1-phosphate <=> (S)-Lactaldehyde + Glycerone phosphate. L-Fuculose 1-phosphate <=> Glycerone phosphate + (S)-Lactaldehyde (R02262, EC 4.1.2.17). Catalysed by L-fuculose-phosphate aldolase: PE062_15560.
- 2-Carboxy-2,5-dihydro-5-oxofuran-2-acetate <=> 2-Oxo-2,3-dihydrofuran-5-acetate. 2-Carboxy-2,5-dihydro-5-oxofuran-2-acetate <=> 2-Oxo-2,3-dihydrofuran-5-acetate + CO2 (R03470, EC 4.1.1.44). Catalysed by 4-carboxymuconolactone decarboxylase: PE062_04860, PE062_12975, PE062_15645, PE062_20155, PE062_21750.
- 3-Hydroxy-3-(4-methylpent-3-en-1-yl)glutaryl-CoA <=> 7-Methyl-3-oxo-6-octenoyl-CoA. 3-Hydroxy-3-(4-methylpent-3-en-1-yl)glutaryl-CoA <=> 7-Methyl-3-oxo-6-octenoyl-CoA + Acetate (R08090, EC 4.1.3.4). Catalysed by hydroxymethylglutaryl-CoA lyase: PE062_09900.
- (2E)-5-Methylhexa-2,4-dienoyl-CoA <=> 3-Hydroxy-5-methylhex-4-enoyl-CoA. (2E)-5-Methylhexa-2,4-dienoyl-CoA + H2O <=> 3-Hydroxy-5-methylhex-4-enoyl-CoA (R08093, EC 4.2.1.17). Catalysed by 3-hydroxyacyl-CoA dehydrogenase / enoyl-CoA hydratase / 3-hydroxybutyryl-CoA epimerase: PE062_14550.
- 3-Hydroxy-5-methylhex-4-enoyl-CoA <=> 5-Methyl-3-oxo-4-hexenoyl-CoA. 3-Hydroxy-5-methylhex-4-enoyl-CoA + NAD+ <=> 5-Methyl-3-oxo-4-hexenoyl-CoA + NADH + H+ (R08094, EC 1.1.1.35). Catalysed by 3-hydroxyacyl-CoA dehydrogenase / enoyl-CoA hydratase / 3-hydroxybutyryl-CoA epimerase: PE062_14550.
- O-Phospho-L-serine <=> 3-Phosphonooxypyruvate. O-Phospho-L-serine + 2-Oxoglutarate <=> 3-Phosphonooxypyruvate + L-Glutamate (R04173, EC 2.6.1.52). Catalysed by phosphoserine aminotransferase: serC (PE062_03760).
- 2,3,4,5-Tetrahydrodipicolinate <=> (2S,4S)-4-Hydroxy-2,3,4,5-tetrahydrodipicolinate. 2,3,4,5-Tetrahydrodipicolinate + NAD+ + H2O <=> (2S,4S)-4-Hydroxy-2,3,4,5-tetrahydrodipicolinate + NADH + H+ (R04198, EC 1.17.1.8). Catalysed by 4-hydroxy-tetrahydrodipicolinate reductase: dapB (PE062_01665).
- 2,3,4,5-Tetrahydrodipicolinate <=> (2S,4S)-4-Hydroxy-2,3,4,5-tetrahydrodipicolinate. 2,3,4,5-Tetrahydrodipicolinate + NADP+ + H2O <=> (2S,4S)-4-Hydroxy-2,3,4,5-tetrahydrodipicolinate + NADPH + H+ (R04199, EC 1.17.1.8). Catalysed by 4-hydroxy-tetrahydrodipicolinate reductase: dapB.
- 2-Pyrone-4,6-dicarboxylate <=> (1E)-4-Oxobut-1-ene-1,2,4-tricarboxylate. 2-Pyrone-4,6-dicarboxylate + H2O <=> (1E)-4-Oxobut-1-ene-1,2,4-tricarboxylate (R04277, EC 3.1.1.57). Catalysed by 2-pyrone-4,6-dicarboxylate lactonase: PE062_11790.
- 2,3,4,5-Tetrahydrodipicolinate <=> N-Succinyl-2-L-amino-6-oxoheptanedioate. Succinyl-CoA + 2,3,4,5-Tetrahydrodipicolinate + H2O <=> CoA + N-Succinyl-2-L-amino-6-oxoheptanedioate (R04365, EC 2.3.1.117). Catalysed by 2,3,4,5-tetrahydropyridine-2,6-dicarboxylate N-succinyltransferase: dapD (PE062_12500), dapD (PE062_25895).
- N-Succinyl-LL-2,6-diaminoheptanedioate <=> N-Succinyl-2-L-amino-6-oxoheptanedioate. N-Succinyl-LL-2,6-diaminoheptanedioate + 2-Oxoglutarate <=> N-Succinyl-2-L-amino-6-oxoheptanedioate + L-Glutamate (R04475, EC 2.6.1.17). Catalysed by acetylornithine/N-succinyldiaminopimelate aminotransferase: PE062_04875, PE062_24245; N-succinyldiaminopimelate aminotransferase: dapC (PE062_12495).
- trans-3-Chloro-2-propene-1-ol <=> trans-3-Chloroallyl aldehyde. trans-3-Chloro-2-propene-1-ol + NAD+ <=> trans-3-Chloroallyl aldehyde + NADH + H+ (R05233, EC 1.1.1.1). Catalysed by alcohol dehydrogenase, propanol-preferring: adhP.
- cis-3-Chloro-2-propene-1-ol <=> cis-3-Chloroallyl aldehyde. cis-3-Chloro-2-propene-1-ol + NAD+ <=> cis-3-Chloroallyl aldehyde + NADH + H+ (R05234, EC 1.1.1.1). Catalysed by alcohol dehydrogenase, propanol-preferring: adhP.
- Phenylpropanoate <=> cis-3-(Carboxy-ethyl)-3,5-cyclo-hexadiene-1,2-diol. Phenylpropanoate + Oxygen + NADH + H+ <=> cis-3-(Carboxy-ethyl)-3,5-cyclo-hexadiene-1,2-diol + NAD+ (R06782, EC 1.14.12.19). Catalysed by 3-phenylpropionate/trans-cinnamate dioxygenase ferredoxin reductase component: PE062_20975.
- 4-Chlorocatechol <=> 3-Chloro-cis,cis-muconate. 4-Chlorocatechol + Oxygen <=> 3-Chloro-cis,cis-muconate (R04258, EC 1.13.11.1). Catalysed by catechol 1,2-dioxygenase: catA.
- Urea-1-carboxylate <=> CO2. Urea-1-carboxylate + H2O <=> 2 CO2 + 2 Ammonia (R00005, EC 3.5.1.54). Catalysed by allophanate hydrolase: atzF (PE062_17545).
- 1-Hydroxymethylnaphthalene <=> 1-Naphthaldehyde. 1-Hydroxymethylnaphthalene + NAD+ <=> 1-Naphthaldehyde + NADH + H+ (R06917, EC 1.1.1.1). Catalysed by alcohol dehydrogenase, propanol-preferring: adhP.
- (2-Naphthyl)methanol <=> 2-Naphthaldehyde. (2-Naphthyl)methanol + NAD+ <=> 2-Naphthaldehyde + NADH + H+ (R06927, EC 1.1.1.1). Catalysed by alcohol dehydrogenase, propanol-preferring: adhP.
- 2-Phenylacetamide <=> Phenylacetic acid. 2-Phenylacetamide + H2O <=> Phenylacetic acid + Ammonia (R02540, EC 3.5.1.4). Catalysed by amidase: PE062_11565.
- Phenylacetonitrile <=> Phenylacetic acid. Phenylacetonitrile + 2 H2O <=> Phenylacetic acid + Ammonia (R07855, EC 3.5.5.1). Catalysed by nitrilase: PE062_01990.
- Benzonitrile <=> Benzoate. Benzonitrile + 2 H2O <=> Benzoate + Ammonia (R05591, EC 3.5.5.1). Catalysed by nitrilase: PE062_01990.
- Benzamide <=> Benzoate. Benzamide + H2O <=> Benzoate + Ammonia (R05590, EC 3.5.1.4). Catalysed by amidase: PE062_11565.
- 3-Fluorocatechol <=> 2-Fluoro-cis,cis-muconate. 3-Fluorocatechol + Oxygen <=> 2-Fluoro-cis,cis-muconate (R08114, EC 1.13.11.1). Catalysed by catechol 1,2-dioxygenase: catA.
- 4-Fluorocatechol <=> 3-Fluoro-cis,cis-muconate. 4-Fluorocatechol + Oxygen <=> 3-Fluoro-cis,cis-muconate (R08115, EC 1.13.11.1). Catalysed by catechol 1,2-dioxygenase: catA.
- 3-Fluorocyclohexadiene-cis,cis-1,2-diol-1-carboxylate <=> 3-Fluorocatechol. 3-Fluorocyclohexadiene-cis,cis-1,2-diol-1-carboxylate + NAD+ <=> 3-Fluorocatechol + NADH + CO2 + H+ (R08111, EC 1.3.1.25). Catalysed by dihydroxycyclohexadiene carboxylate dehydrogenase: PE062_18435.
- 5-Fluorocyclohexadiene-cis,cis-1,2-diol-1-carboxylate <=> 4-Fluorocatechol. 5-Fluorocyclohexadiene-cis,cis-1,2-diol-1-carboxylate + NAD+ <=> 4-Fluorocatechol + NADH + CO2 + H+ (R08112, EC 1.3.1.25). Catalysed by dihydroxycyclohexadiene carboxylate dehydrogenase: PE062_18435.
- 4-Fluorocyclohexadiene-cis,cis-1,2-diol-1-carboxylate <=> 4-Fluorocatechol. 4-Fluorocyclohexadiene-cis,cis-1,2-diol-1-carboxylate + NAD+ <=> 4-Fluorocatechol + NADH + CO2 + H+ (R08113, EC 1.3.1.25). Catalysed by dihydroxycyclohexadiene carboxylate dehydrogenase: PE062_18435.
- Tetrachlorocatechol <=> Tetrachloro-cis,cis-muconate. Tetrachlorocatechol + Oxygen <=> Tetrachloro-cis,cis-muconate (R09134, EC 1.13.11.1). Catalysed by catechol 1,2-dioxygenase: catA.
- Methanesulfonic acid <=> Sulfite. Methanesulfonic acid + Reduced FMN + Oxygen <=> FMN + Sulfite + H2O + Formaldehyde (R10206, EC 1.14.14.34, 1.14.14.5). Catalysed by FMN reductase: msuE (PE062_25225).
- Guanidine <=> Carboxyguanidine. ATP + Guanidine + HCO3- <=> ADP + Orthophosphate + Carboxyguanidine (R13626, EC 6.3.4.26). Catalysed by urea/guanidine carboxylase: uca (PE062_17540).

The pathway described above: Microbial metabolism in diverse environments - Achromobacter mucicolens
KEGG pathway amui01120

Modules complete in this genome
- Ectoine biosynthesis, aspartate => ectoine (M00033)
- Pentose phosphate pathway, non-oxidative phase, fructose-6P => ribose-5P (M00007)
- Dissimilatory nitrate reduction, nitrate => ammonia (M00530)
- Catechol ortho-cleavage, catechol => 3-oxoadipate (M00568)
- Methylcitrate cycle (M00982)
